One subsystem of 2702.174 (emmamglass/bacterialvaginosis_interactions), a genome-scale metabolic model of Gardnerella vaginalis: 4 reactions and 3 genes.
The model file names no subsystems; reactions are grouped by the subsystem or pathway that their identifiers have in BiGG, VMH, KEGG or MetaCyc, so a group may be only a fragment of its pathway.
The model names genes by KEGG entries, such as clt:CM240_0372. These are probably homologs, not this organism's own genes.

reaction | equation | compartment | EC | gene rule | PMID
5-amino-6-(5-phosphoribitylamino)uracil phosphatase | 5-Amino-6--5-phosphoribitylaminouracil + H2O -> 4--1-D-Ribitylamino-5-aminouracil + Phosphate | cytosol | 3.1.3.-, 3.1.3.104 | clt:CM240_0372 | -
ATP:riboflavin 5'-phosphotransferase | Riboflavin + ATP <-> FMN + ADP | cytosol | 2.7.1.26 | gva:HMPREF0424_0288 or sbr:SY1_23010 | -
ATP:FMN adenylyltransferase | ATP + FMN -> FAD + PPi | cytosol | 2.7.7.2 | gva:HMPREF0424_0288 or sbr:SY1_23010 | -
FAD nucleotidohydrolase | FAD + H2O -> FMN + AMP + 2 H+ | cytosol | 3.6.1.18, 3.6.1.9 | - | -

Genes: clt:CM240_0372, gva:HMPREF0424_0288, sbr:SY1_23010

Subsystem: Riboflavin metabolism